Pathway: Biosynthesis of cofactors - Bartonella elizabethae
KEGG pathway bez01240
Organism: Bartonella elizabethae (Prokaryotes > Bacteria > Alphaproteobacteria > Bartonella)
Derived from the reference map by orthology, which does not show that the pathway is active here.
Class: Pathway map

Pyrimidine ribonucleotide biosynthesis, UMP => UDP/UTP,CDP/CTP (module M00052, complete in this genome)
1) UMP <=> UDP. ATP + UMP <=> ADP + UDP (R00158, EC 2.7.4.22). Catalysed by uridylate kinase: pyrH (NCTC12898_00808).
2) UDP <=> UTP. ATP + UDP <=> ADP + UTP (R00156, EC 2.7.4.6). Catalysed by nucleoside-diphosphate kinase: ndk (NCTC12898_00488).
3) UTP => CTP. ATP + UTP + Ammonia <=> ADP + Orthophosphate + CTP (R00571, EC 6.3.4.2). Catalysed by CTP synthase: pyrG (NCTC12898_00504). Alternatively: ATP + UTP + L-Glutamine + H2O <=> ADP + Orthophosphate + CTP + L-Glutamate (R00573, EC 6.3.4.2). Catalysed by CTP synthase: pyrG.
4) CTP <=> CDP. ATP + CDP <=> ADP + CTP (R00570, EC 2.7.4.6). Catalysed by nucleoside-diphosphate kinase: ndk.

Coenzyme A biosynthesis, pantothenate => CoA (module M00120, complete in this genome)
1) Pantothenate => D-4'-Phosphopantothenate. ATP + Pantothenate <=> ADP + D-4'-Phosphopantothenate (R03018, EC 2.7.1.33). Catalysed by type I pantothenate kinase: coaA (NCTC12898_00096).
2) D-4'-Phosphopantothenate => (R)-4'-Phosphopantothenoyl-L-cysteine. CTP + D-4'-Phosphopantothenate + L-Cysteine <=> CMP + Diphosphate + (R)-4'-Phosphopantothenoyl-L-cysteine (R04231, EC 6.3.2.5). Catalysed by phosphopantothenoylcysteine decarboxylase / phosphopantothenate---cysteine ligase: coaBC (NCTC12898_01655).
3) (R)-4'-Phosphopantothenoyl-L-cysteine => Pantetheine 4'-phosphate. (R)-4'-Phosphopantothenoyl-L-cysteine <=> Pantetheine 4'-phosphate + CO2 (R03269, EC 4.1.1.36). Catalysed by phosphopantothenoylcysteine decarboxylase / phosphopantothenate---cysteine ligase: coaBC.
4) Pantetheine 4'-phosphate => Dephospho-CoA. ATP + Pantetheine 4'-phosphate <=> Diphosphate + Dephospho-CoA (R03035, EC 2.7.7.3). Catalysed by pantetheine-phosphate adenylyltransferase: coaD (NCTC12898_00898).
5) Dephospho-CoA => CoA. ATP + Dephospho-CoA <=> ADP + CoA (R00130, EC 2.7.1.24). Catalysed by dephospho-CoA kinase: coaE (NCTC12898_01624).

Adenine ribonucleotide biosynthesis, IMP => ADP,ATP (module M00049, complete in this genome)
1) IMP => N6-(1,2-Dicarboxyethyl)-AMP. GTP + IMP + L-Aspartate <=> GDP + Orthophosphate + N6-(1,2-Dicarboxyethyl)-AMP (R01135, EC 6.3.4.4). Catalysed by adenylosuccinate synthase: purA (NCTC12898_00218).
2) N6-(1,2-Dicarboxyethyl)-AMP => AMP. N6-(1,2-Dicarboxyethyl)-AMP <=> Fumarate + AMP (R01083, EC 4.3.2.2). Catalysed by adenylosuccinate lyase: purB (NCTC12898_00612).
3) AMP => ADP. ATP + AMP <=> 2 ADP (R00127, EC 2.7.4.3). Catalysed by adenylate kinase: adk (NCTC12898_00938).
4) ADP => ATP. ATP + NDP <=> ADP + Nucleoside triphosphate (R00331, EC 2.7.4.6). Catalysed by nucleoside-diphosphate kinase: ndk.

C1-unit interconversion, prokaryotes (module M00140, complete in this genome)
1) Tetrahydrofolate => 5,10-Methylenetetrahydrofolate. 5,10-Methylenetetrahydrofolate + Glycine + H2O <=> Tetrahydrofolate + L-Serine (R00945, EC 2.1.2.1). Catalysed by glycine hydroxymethyltransferase: glyA2 (NCTC12898_00646).
2) 5,10-Methylenetetrahydrofolate <=> 5,10-Methenyltetrahydrofolate. 5,10-Methylenetetrahydrofolate + NADP+ <=> 5,10-Methenyltetrahydrofolate + NADPH (R01220, EC 1.5.1.5). Catalysed by methylenetetrahydrofolate dehydrogenase (NADP+) / methenyltetrahydrofolate cyclohydrolase: folD (NCTC12898_00244).
3) 5,10-Methenyltetrahydrofolate <=> 10-Formyltetrahydrofolate. 5,10-Methenyltetrahydrofolate + H2O <=> 10-Formyltetrahydrofolate + H+ (R01655, EC 3.5.4.9). Catalysed by methylenetetrahydrofolate dehydrogenase (NADP+) / methenyltetrahydrofolate cyclohydrolase: folD.
4) 10-Formyltetrahydrofolate => Tetrahydrofolate. Tetrahydrofolate + Formate + ATP <=> ADP + Orthophosphate + 10-Formyltetrahydrofolate (R00943, EC 6.3.4.3). Catalysed by formate--tetrahydrofolate ligase: fhs (NCTC12898_00017).

Lipoic acid biosynthesis, plants and bacteria, octanoyl-ACP => dihydrolipoyl-E2/H (module M00881, complete in this genome)
1) Octanoyl-[acp] => [Lipoyl-carrier protein E2]-N6-octanoyl-L-lysine. Octanoyl-[acp] + Lipoyl-carrier protein E2 <=> [Lipoyl-carrier protein E2]-N6-octanoyl-L-lysine + Acyl-carrier protein (R12427, EC 2.3.1.181). Catalysed by lipoyl(octanoyl) transferase: lipB (NCTC12898_00918).
2) [Lipoyl-carrier protein E2]-N6-octanoyl-L-lysine => Enzyme N6-(dihydrolipoyl)lysine. [Lipoyl-carrier protein E2]-N6-octanoyl-L-lysine + [Fe-S] cluster scaffold protein carrying a [4Fe-4S]2+ cluster + 2 S-Adenosyl-L-methionine + 2 Reduced [2Fe-2S] ferredoxin + 8 H+ <=> Enzyme N6-(dihydrolipoyl)lysine + [Fe-S] cluster scaffold protein + 2 Hydrogen sulfide + 4 Fe2+ + 2 L-Methionine + 2 5'-Deoxyadenosine + 2 Oxidized [2Fe-2S] ferredoxin (R12423, EC 2.8.1.8). Catalysed by lipoyl synthase: lipA (NCTC12898_00515).
3) From the substrate of step 1: Octanoyl-[acp] => [Glycine cleavage system H]-N6-octanoyl-L-lysine. Octanoyl-[acp] + Glycine cleavage system H <=> [Glycine cleavage system H]-N6-octanoyl-L-lysine + Acyl-carrier protein (R12428, EC 2.3.1.181). Catalysed by lipoyl(octanoyl) transferase: lipB.
4) [Glycine cleavage system H]-N6-octanoyl-L-lysine => Dihydrolipoylprotein. [Glycine cleavage system H]-N6-octanoyl-L-lysine + [Fe-S] cluster scaffold protein carrying a [4Fe-4S]2+ cluster + 2 S-Adenosyl-L-methionine + 2 Reduced [2Fe-2S] ferredoxin + 8 H+ <=> Dihydrolipoylprotein + [Fe-S] cluster scaffold protein + 2 Hydrogen sulfide + 4 Fe2+ + 2 L-Methionine + 2 5'-Deoxyadenosine + 2 Oxidized [2Fe-2S] ferredoxin (R12424, EC 2.8.1.8). Catalysed by lipoyl synthase: lipA.

Glutathione biosynthesis, glutamate => glutathione (module M00118, complete in this genome)
1) L-Glutamate => gamma-L-Glutamyl-L-cysteine. ATP + L-Glutamate + L-Cysteine <=> ADP + Orthophosphate + gamma-L-Glutamyl-L-cysteine (R00894, EC 6.3.2.2). Catalysed by glutamate---cysteine ligase: gshA (NCTC12898_00248).
2) gamma-L-Glutamyl-L-cysteine => Glutathione. ATP + gamma-L-Glutamyl-L-cysteine + Glycine <=> ADP + Orthophosphate + Glutathione (R00497, EC 6.3.2.3). Catalysed by glutathione synthase: gshB (NCTC12898_00130).

Riboflavin biosynthesis, plants and bacteria, GTP => riboflavin/FMN/FAD (module M00125, partly present)
1) GTP => 2,5-Diamino-6-(5-phospho-D-ribosylamino)pyrimidin-4(3H)-one. GTP + 4 H2O <=> Formate + 2,5-Diamino-6-(5-phospho-D-ribosylamino)pyrimidin-4(3H)-one + 2 Orthophosphate (R00425, EC 3.5.4.25). Catalysed by 3,4-dihydroxy 2-butanone 4-phosphate synthase / GTP cyclohydrolase II: ribBA (NCTC12898_00285).
2) 2,5-Diamino-6-(5-phospho-D-ribosylamino)pyrimidin-4(3H)-one => 5-Amino-6-(5'-phosphoribosylamino)uracil. 2,5-Diamino-6-(5-phospho-D-ribosylamino)pyrimidin-4(3H)-one + H2O <=> 5-Amino-6-(5'-phosphoribosylamino)uracil + Ammonia (R03459, EC 3.5.4.26). Catalysed by diaminohydroxyphosphoribosylaminopyrimidine deaminase / 5-amino-6-(5-phosphoribosylamino)uracil reductase: ribD (NCTC12898_00648).
3) 5-Amino-6-(5'-phosphoribosylamino)uracil => 5-Amino-6-(5'-phospho-D-ribitylamino)uracil. 5-Amino-6-(5'-phospho-D-ribitylamino)uracil + NADP+ <=> 5-Amino-6-(5'-phosphoribosylamino)uracil + NADPH + H+ (R03458, EC 1.1.1.193). Catalysed by diaminohydroxyphosphoribosylaminopyrimidine deaminase / 5-amino-6-(5-phosphoribosylamino)uracil reductase: ribD.
4) 5-Amino-6-(5'-phospho-D-ribitylamino)uracil => 5-Amino-6-(1-D-ribitylamino)uracil. Reaction R07280. No gene is listed for this step.
5) New starting compound: D-Ribulose 5-phosphate => L-3,4-Dihydroxybutan-2-one 4-phosphate. D-Ribulose 5-phosphate <=> L-3,4-Dihydroxybutan-2-one 4-phosphate + Formate (R07281, EC 4.1.99.12). Catalysed by 3,4-dihydroxy 2-butanone 4-phosphate synthase / GTP cyclohydrolase II: ribBA.
6) 5-Amino-6-(1-D-ribitylamino)uracil + L-3,4-Dihydroxybutan-2-one 4-phosphate => 6,7-Dimethyl-8-(D-ribityl)lumazine. 5-Amino-6-(1-D-ribitylamino)uracil + L-3,4-Dihydroxybutan-2-one 4-phosphate <=> 6,7-Dimethyl-8-(D-ribityl)lumazine + 2 H2O + Orthophosphate (R04457, EC 2.5.1.78). Catalysed by 6,7-dimethyl-8-ribityllumazine synthase: ribH1 (NCTC12898_00650).
7) 6,7-Dimethyl-8-(D-ribityl)lumazine => Riboflavin. 2 6,7-Dimethyl-8-(D-ribityl)lumazine <=> Riboflavin + 5-Amino-6-(1-D-ribitylamino)uracil (R00066, EC 2.5.1.9). Catalysed by riboflavin synthase: ribE (NCTC12898_00649).
8) Riboflavin => FMN. ATP + Riboflavin <=> ADP + FMN (R00549, EC 2.7.1.26). Catalysed by riboflavin kinase / FMN adenylyltransferase: ribF (NCTC12898_01201).
9) FMN => FAD. ATP + FMN <=> Diphosphate + FAD (R00161, EC 2.7.7.2). Catalysed by riboflavin kinase / FMN adenylyltransferase: ribF.

Pimeloyl-ACP biosynthesis, BioC-BioH pathway, malonyl-ACP => pimeloyl-ACP (module M00572, partly present)
1) Malonyl-[acyl-carrier protein] => Malonyl-[acp] methyl ester. Reaction R09543. No gene is listed for this step.
2) Malonyl-[acp] methyl ester => 3-Ketoglutaryl-[acp] methyl ester. Malonyl-[acp] methyl ester + Malonyl-[acyl-carrier protein] <=> 3-Ketoglutaryl-[acp] methyl ester + CO2 + Acyl-carrier protein (R10115, EC 2.3.1.179, 2.3.1.41). Catalysed by 3-oxoacyl-[acyl-carrier-protein] synthase I: fabB (NCTC12898_00012); 3-oxoacyl-[acyl-carrier-protein] synthase II: fabF_1 (NCTC12898_00472), fabF_2 (NCTC12898_00635), fabF_3 (NCTC12898_00636).
3) 3-Ketoglutaryl-[acp] methyl ester => 3-Hydroxyglutaryl-[acp] methyl ester. 3-Ketoglutaryl-[acp] methyl ester + NADPH + H+ <=> 3-Hydroxyglutaryl-[acp] methyl ester + NADP+ (R10116, EC 1.1.1.100). Catalysed by 3-oxoacyl-[acyl-carrier protein] reductase: fabG (NCTC12898_00470).
4) 3-Hydroxyglutaryl-[acp] methyl ester => Enoylglutaryl-[acp] methyl ester. 3-Hydroxyglutaryl-[acp] methyl ester <=> Enoylglutaryl-[acp] methyl ester + H2O (R10117, EC 4.2.1.59). Catalysed by 3-hydroxyacyl-[acyl-carrier-protein] dehydratase: fabZ (NCTC12898_00802).
5) Enoylglutaryl-[acp] methyl ester => Glutaryl-[acp] methyl ester. Enoylglutaryl-[acp] methyl ester + NADPH + H+ <=> Glutaryl-[acp] methyl ester + NADP+ (R10118, EC 1.3.1.10). Catalysed by enoyl-[acyl-carrier protein] reductase I: fabI_1 (NCTC12898_00011), fabI_2 (NCTC12898_00283).
6) Glutaryl-[acp] methyl ester => 3-Ketopimeloyl-[acp] methyl ester. Glutaryl-[acp] methyl ester + Malonyl-[acyl-carrier protein] <=> 3-Ketopimeloyl-[acp] methyl ester + CO2 + Acyl-carrier protein (R10119, EC 2.3.1.179, 2.3.1.41). Catalysed by 3-oxoacyl-[acyl-carrier-protein] synthase I: fabB; 3-oxoacyl-[acyl-carrier-protein] synthase II: fabF_1, fabF_2, fabF_3.
7) 3-Ketopimeloyl-[acp] methyl ester => 3-Hydroxypimeloyl-[acp] methyl ester. 3-Ketopimeloyl-[acp] methyl ester + NADPH + H+ <=> 3-Hydroxypimeloyl-[acp] methyl ester + NADP+ (R10120, EC 1.1.1.100). Catalysed by 3-oxoacyl-[acyl-carrier protein] reductase: fabG.
8) 3-Hydroxypimeloyl-[acp] methyl ester => Enoylpimeloyl-[acp] methyl ester. 3-Hydroxypimeloyl-[acp] methyl ester <=> Enoylpimeloyl-[acp] methyl ester + H2O (R10121, EC 4.2.1.59). Catalysed by 3-hydroxyacyl-[acyl-carrier-protein] dehydratase: fabZ.
9) Enoylpimeloyl-[acp] methyl ester => Pimeloyl-[acyl-carrier protein] methyl ester. Enoylpimeloyl-[acp] methyl ester + NADPH + H+ <=> Pimeloyl-[acyl-carrier protein] methyl ester + NADP+ (R10122, EC 1.3.1.10). Catalysed by enoyl-[acyl-carrier protein] reductase I: fabI_1, fabI_2.
10) Pimeloyl-[acyl-carrier protein] methyl ester => Pimeloyl-[acyl-carrier protein]. Reaction R09725. No gene is listed for this step.

De novo pyrimidine biosynthesis, glutamine (+ PRPP) => UMP (module M00051, partly present)
1) L-Glutamine => Carbamoyl phosphate. 2 ATP + L-Glutamine + HCO3- + H2O <=> 2 ADP + Orthophosphate + L-Glutamate + Carbamoyl phosphate (R00575, EC 6.3.5.5). Catalysed by carbamoyl-phosphate synthase large subunit: carB (NCTC12898_00417); carbamoyl-phosphate synthase small subunit: carA (NCTC12898_01066).
2) Carbamoyl phosphate => N-Carbamoyl-L-aspartate. Carbamoyl phosphate + L-Aspartate <=> Orthophosphate + N-Carbamoyl-L-aspartate (R01397, EC 2.1.3.2). Catalysed by aspartate carbamoyltransferase catalytic subunit: pyrB (NCTC12898_00692).
3) N-Carbamoyl-L-aspartate => (S)-Dihydroorotate. (S)-Dihydroorotate + H2O <=> N-Carbamoyl-L-aspartate (R01993, EC 3.5.2.3). Catalysed by dihydroorotase: pyrC_1 (NCTC12898_00452), pyrC_2 (NCTC12898_00691).
4) (S)-Dihydroorotate => Orotate. (S)-Dihydroorotate + Quinone <=> Orotate + Hydroquinone (R01868, EC 1.3.5.2). Catalysed by dihydroorotate dehydrogenase: pyrD (NCTC12898_00226).
5) Orotate + 5-Phospho-alpha-D-ribose 1-diphosphate => Orotidine 5'-phosphate. Orotidine 5'-phosphate + Diphosphate <=> Orotate + 5-Phospho-alpha-D-ribose 1-diphosphate (R01870, EC 2.4.2.10). Catalysed by orotate phosphoribosyltransferase: pyrE (NCTC12898_00441).
6) Orotidine 5'-phosphate => UMP. Orotidine 5'-phosphate <=> UMP + CO2 (R00965, EC 4.1.1.23). Catalysed by orotidine-5'-phosphate decarboxylase: NCTC12898_01236.

Ubiquinone biosynthesis, prokaryotes, chorismate (+ polyprenyl-PP) => ubiquinol (module M00117, partly present)
1) Chorismate <=> 4-Hydroxybenzoate. 4-Hydroxybenzoate + Pyruvate <=> Chorismate (R01302, EC 4.1.3.40). Catalysed by chorismate lyase: ubiC (NCTC12898_01063).
2) 4-Hydroxybenzoate + all-trans-Polyprenyl diphosphate => 4-Hydroxy-3-polyprenylbenzoate. all-trans-Polyprenyl diphosphate + 4-Hydroxybenzoate <=> 4-Hydroxy-3-polyprenylbenzoate + Diphosphate (R05000, EC 2.5.1.39). Catalysed by 4-hydroxybenzoate polyprenyltransferase: ubiA (NCTC12898_00280).
3) 4-Hydroxy-3-polyprenylbenzoate => 2-Polyprenylphenol. Reaction R04985. No gene is listed for this step.
4) 2-Polyprenylphenol => 2-Polyprenyl-6-hydroxyphenol. Reaction R08768. No gene is listed for this step.
5) 2-Polyprenyl-6-hydroxyphenol => 2-Polyprenyl-6-methoxyphenol. 2-Polyprenyl-6-hydroxyphenol + S-Adenosyl-L-methionine <=> 2-Polyprenyl-6-methoxyphenol + S-Adenosyl-L-homocysteine (R08769, EC 2.1.1.222). Catalysed by 2-polyprenyl-6-hydroxyphenyl methylase / 3-demethylubiquinone-9 3-methyltransferase: ubiG (NCTC12898_00254).
6) 2-Polyprenyl-6-methoxyphenol => 2-Methoxy-6-all-trans-polyprenyl-1,4-benzoquinol. 2-Polyprenyl-6-methoxyphenol + Oxygen <=> 2-Methoxy-6-all-trans-polyprenyl-1,4-benzoquinol + H2O (R12658, EC 1.14.13.-). Catalysed by 2-octaprenyl-6-methoxyphenol hydroxylase: ubiF (NCTC12898_00728), ubiH (NCTC12898_01492).
7) 2-Methoxy-6-all-trans-polyprenyl-1,4-benzoquinol => 5-Methoxy-2-methyl-3-(all-trans-polyprenyl)benzene-1,4-diol. S-Adenosyl-L-methionine + 2-Methoxy-6-all-trans-polyprenyl-1,4-benzoquinol <=> S-Adenosyl-L-homocysteine + 5-Methoxy-2-methyl-3-(all-trans-polyprenyl)benzene-1,4-diol (R09737, EC 2.1.1.201). Catalysed by demethylmenaquinone methyltransferase / 2-methoxy-6-polyprenyl-1,4-benzoquinol methylase: ubiE (NCTC12898_01657).
8) 5-Methoxy-2-methyl-3-(all-trans-polyprenyl)benzene-1,4-diol => 3-Demethylubiquinol. Reaction R12067. No gene is listed for this step.
9) 3-Demethylubiquinol => Ubiquinol. S-Adenosyl-L-methionine + 3-Demethylubiquinol <=> S-Adenosyl-L-homocysteine + Ubiquinol (R12657, EC 2.1.1.64). Catalysed by 2-polyprenyl-6-hydroxyphenyl methylase / 3-demethylubiquinone-9 3-methyltransferase: ubiG.

Pyridoxal phosphate biosynthesis, erythrose-4P => pyridoxal-P (module M00124, partly present)
1) D-Erythrose 4-phosphate <=> 4-Phospho-D-erythronate. Reaction R01825. No gene is listed for this step.
2) 4-Phospho-D-erythronate <=> 2-Oxo-3-hydroxy-4-phosphobutanoate. Reaction R04210. No gene is listed for this step.
3) 2-Oxo-3-hydroxy-4-phosphobutanoate <=> O-Phospho-4-hydroxy-L-threonine. O-Phospho-4-hydroxy-L-threonine + 2-Oxoglutarate <=> 2-Oxo-3-hydroxy-4-phosphobutanoate + L-Glutamate (R05085, EC 2.6.1.52). Catalysed by phosphoserine aminotransferase: serC (NCTC12898_00217).
4) O-Phospho-4-hydroxy-L-threonine => 2-Amino-3-oxo-4-phosphonooxybutyrate. O-Phospho-4-hydroxy-L-threonine + NAD+ <=> 2-Amino-3-oxo-4-phosphonooxybutyrate + NADH + H+ (R05681, EC 1.1.1.262). Catalysed by 4-hydroxythreonine-4-phosphate dehydrogenase: pdxA (NCTC12898_00476).
5) 2-Amino-3-oxo-4-phosphonooxybutyrate => 3-Amino-2-oxopropyl phosphate. 2-Amino-3-oxo-4-phosphonooxybutyrate <=> 3-Amino-2-oxopropyl phosphate + CO2 (R07406, EC 1.1.1.262). Catalysed by 4-hydroxythreonine-4-phosphate dehydrogenase: pdxA.
6) 3-Amino-2-oxopropyl phosphate => Pyridoxine phosphate. 3-Amino-2-oxopropyl phosphate + 1-Deoxy-D-xylulose 5-phosphate <=> Pyridoxine phosphate + Orthophosphate + 2 H2O (R05838, EC 2.6.99.2). Catalysed by pyridoxine 5-phosphate synthase: pdxJ (NCTC12898_00995).
7) Pyridoxine phosphate => Pyridoxal phosphate. Pyridoxine phosphate + Oxygen <=> Hydrogen peroxide + Pyridoxal phosphate (R00278, EC 1.4.3.5). Catalysed by pyridoxamine 5'-phosphate oxidase: pdxH (NCTC12898_00281).

Thiamine biosynthesis, prokaryotes, AIR (+ DXP/glycine) => TMP/TPP (module M00895, partly present)
1) Sulfur-carrier protein => Adenylyl-[sulfur-carrier protein]. Reaction R07459. No gene is listed for this step.
2) Adenylyl-[sulfur-carrier protein] => Thiocarboxy-[sulfur-carrier protein]. Reaction R07461. No gene is listed for this step.
3) New starting compound: Glycine => Iminoglycine. Glycine + Oxygen <=> Iminoglycine + Hydrogen peroxide (R07463, EC 1.4.3.19). Catalysed by glycine oxidase: thiO (NCTC12898_00426).
4) 1-Deoxy-D-xylulose 5-phosphate + Iminoglycine + Thiocarboxy-[sulfur-carrier protein] => 2-[(2R,5Z)-2-Carboxy-4-methylthiazol-5(2H)-ylidene]ethyl phosphate. 1-Deoxy-D-xylulose 5-phosphate + Iminoglycine + Thiocarboxy-[sulfur-carrier protein] <=> 2-[(2R,5Z)-2-Carboxy-4-methylthiazol-5(2H)-ylidene]ethyl phosphate + Sulfur-carrier protein + 2 H2O (R10247, EC 2.8.1.10). Catalysed by thiazole synthase: thiG (NCTC12898_00424).
5) 2-[(2R,5Z)-2-Carboxy-4-methylthiazol-5(2H)-ylidene]ethyl phosphate => 2-(2-Carboxy-4-methylthiazol-5-yl)ethyl phosphate. Reaction R09977. No gene is listed for this step.
6) New starting compound: Aminoimidazole ribotide => 4-Amino-2-methyl-5-(phosphooxymethyl)pyrimidine. Aminoimidazole ribotide + S-Adenosyl-L-methionine <=> 4-Amino-2-methyl-5-(phosphooxymethyl)pyrimidine + 5'-Deoxyadenosine + L-Methionine + Formate + CO (R03472, EC 4.1.99.17). Catalysed by phosphomethylpyrimidine synthase: thiC (NCTC12898_00427).
7) 4-Amino-2-methyl-5-(phosphooxymethyl)pyrimidine => 4-Amino-5-hydroxymethyl-2-methylpyrimidine diphosphate. ATP + 4-Amino-2-methyl-5-(phosphooxymethyl)pyrimidine <=> ADP + 4-Amino-5-hydroxymethyl-2-methylpyrimidine diphosphate (R04509, EC 2.7.4.7). Catalysed by hydroxymethylpyrimidine/phosphomethylpyrimidine kinase: thiD_1 (NCTC12898_00422), thiD_2 (NCTC12898_01579).
8) 4-Amino-5-hydroxymethyl-2-methylpyrimidine diphosphate + 2-(2-Carboxy-4-methylthiazol-5-yl)ethyl phosphate => Thiamin monophosphate. 4-Amino-5-hydroxymethyl-2-methylpyrimidine diphosphate + 2-(2-Carboxy-4-methylthiazol-5-yl)ethyl phosphate <=> Thiamin monophosphate + Diphosphate + CO2 (R10712, EC 2.5.1.3). Catalysed by thiamine-phosphate pyrophosphorylase: thiE (NCTC12898_00423), NCTC12898_01425.
9) Thiamin monophosphate => Thiamin diphosphate. Reaction R00617. No gene is listed for this step.

Pantothenate biosynthesis, valine/L-aspartate => pantothenate (module M00119, partly present)
1) L-Valine <=> 3-Methyl-2-oxobutanoic acid. L-Valine + 2-Oxoglutarate <=> 3-Methyl-2-oxobutanoic acid + L-Glutamate (R01214, EC 2.6.1.42). Catalysed by branched-chain amino acid aminotransferase: ilvE (NCTC12898_00585).
2) 3-Methyl-2-oxobutanoic acid => 2-Dehydropantoate. 5,10-Methylenetetrahydrofolate + 3-Methyl-2-oxobutanoic acid + H2O <=> Tetrahydrofolate + 2-Dehydropantoate (R01226, EC 2.1.2.11). Catalysed by 3-methyl-2-oxobutanoate hydroxymethyltransferase: panB (NCTC12898_00449).
3) 2-Dehydropantoate => (R)-Pantoate. Reaction R02472. No gene is listed for this step.
4) New starting compound: L-Aspartate => beta-Alanine. Reaction R00489. No gene is listed for this step.
5) (R)-Pantoate + beta-Alanine => Pantothenate. ATP + (R)-Pantoate + beta-Alanine <=> AMP + Diphosphate + Pantothenate (R02473, EC 6.3.2.1). Catalysed by pantoate--beta-alanine ligase: panC (NCTC12898_00448).

Further reactions
- Hydrogenobyrinate a,c diamide => Cob(II)yrinate a,c diamide. Hydrogenobyrinate a,c diamide + Cobalt ion + ATP + H2O <=> Cob(II)yrinate a,c diamide + Orthophosphate + ADP + H+ (R05227, EC 6.6.1.2). Catalysed by cobaltochelatase CobS: cobS (NCTC12898_01539); cobaltochelatase CobT: cobT (NCTC12898_01540).
- L-Glutamate => L-Glutamyl-tRNA(Glu). tRNA(Glu) + L-Glutamate + ATP <=> L-Glutamyl-tRNA(Glu) + Diphosphate + AMP (R05578, EC 6.1.1.17). Catalysed by glutamyl-tRNA synthetase: gltX1 (NCTC12898_00785), gltX (NCTC12898_00792).
- Demethylmenaquinol => Menaquinol. Demethylmenaquinol + S-Adenosyl-L-methionine <=> Menaquinol + S-Adenosyl-L-homocysteine (R09736, EC 2.1.1.163). Catalysed by demethylmenaquinone methyltransferase / 2-methoxy-6-polyprenyl-1,4-benzoquinol methylase: ubiE.
- Dimethylbenzimidazole => N1-(5-Phospho-alpha-D-ribosyl)-5,6-dimethylbenzimidazole. Nicotinate D-ribonucleotide + Dimethylbenzimidazole <=> Nicotinate + N1-(5-Phospho-alpha-D-ribosyl)-5,6-dimethylbenzimidazole + H+ (R04148, EC 2.4.2.21). Catalysed by nicotinate-nucleotide--dimethylbenzimidazole phosphoribosyltransferase: cobU (NCTC12898_00678).
- Nicotinate D-ribonucleotide => Deamino-NAD+. ATP + Nicotinate D-ribonucleotide <=> Diphosphate + Deamino-NAD+ (R03005, EC 2.7.7.18). Catalysed by nicotinate-nucleotide adenylyltransferase: nadD (NCTC12898_00049).
- Deamino-NAD+ => NAD+. ATP + Deamino-NAD+ + Ammonia <=> AMP + Diphosphate + NAD+ (R00189, EC 6.3.1.5). Catalysed by NAD+ synthase: nadE (NCTC12898_00786).
- Dihydropteroate => Dihydrofolate. ATP + Dihydropteroate + L-Glutamate <=> ADP + Orthophosphate + Dihydrofolate (R02237, EC 6.3.2.12, 6.3.2.17). Catalysed by dihydrofolate synthase / folylpolyglutamate synthase: fgs (NCTC12898_01651).
- Dihydrofolate <=> Tetrahydrofolate. Tetrahydrofolate + NAD+ <=> Dihydrofolate + NADH + H+ (R00936, EC 1.5.1.3). Catalysed by dihydrofolate reductase: dhfrIII (NCTC12898_01005).
- Dihydrofolate <=> Tetrahydrofolate. Tetrahydrofolate + NADP+ <=> Dihydrofolate + NADPH + H+ (R00939, EC 1.5.1.3). Catalysed by dihydrofolate reductase: dhfrIII.
- D-Glucose 1-phosphate => UDP-glucose. UTP + D-Glucose 1-phosphate <=> Diphosphate + UDP-glucose (R00289, EC 2.7.7.9). Catalysed by UTP--glucose-1-phosphate uridylyltransferase: gtaB (NCTC12898_00064).
- Thiamine => Thiamin diphosphate. ATP + Thiamine <=> AMP + Thiamin diphosphate (R00619, EC 2.7.6.2). Catalysed by thiamine pyrophosphokinase: thiN (NCTC12898_01455).
- GTP => (8S)-3',8-Cyclo-7,8-dihydroguanosine 5'-triphosphate. GTP + S-Adenosyl-L-methionine + Reduced acceptor <=> (8S)-3',8-Cyclo-7,8-dihydroguanosine 5'-triphosphate + 5'-Deoxyadenosine + L-Methionine + Acceptor (R09394, EC 4.1.99.22). Catalysed by GTP 3',8-cyclase: NCTC12898_01360.
- 3-Aminopropanal => beta-Alanine. 3-Aminopropanal + NAD+ + H2O <=> beta-Alanine + NADH + H+ (R00904, EC 1.2.1.3). Catalysed by aldehyde dehydrogenase (NAD+): NCTC12898_00222.
- Heme => Heme O. Heme + H2O + trans,trans-Farnesyl diphosphate <=> Heme O + Diphosphate (R07411, EC 2.5.1.141). Catalysed by heme o synthase: ctaB (NCTC12898_00292).
- Heme O => Heme A. Heme O + H2O + 2 Acceptor <=> Heme A + 2 Reduced acceptor (R07412, EC 1.17.99.9). Catalysed by heme a synthase: ctaA (NCTC12898_00644).
- GTP => 7,8-Dihydroneopterin 3'-triphosphate. GTP + H2O <=> 7,8-Dihydroneopterin 3'-triphosphate + Formate (R00424, EC 3.5.4.16). Catalysed by GTP cyclohydrolase IA: folE (NCTC12898_00661).
- 4-Methyl-5-(2-phosphooxyethyl)thiazole + 4-Amino-5-hydroxymethyl-2-methylpyrimidine diphosphate => Thiamin monophosphate. 4-Amino-5-hydroxymethyl-2-methylpyrimidine diphosphate + 4-Methyl-5-(2-phosphooxyethyl)thiazole <=> Diphosphate + Thiamin monophosphate (R03223, EC 2.5.1.3). Catalysed by thiamine-phosphate pyrophosphorylase: thiE, NCTC12898_01425.
- NAD+ => NADP+. ATP + NAD+ <=> ADP + NADP+ (R00104, EC 2.7.1.23). Catalysed by NAD+ kinase: ppnK (NCTC12898_00783).
- Dihydrofolate <=> Folate. Dihydrofolate + NAD+ <=> Folate + NADH + H+ (R02235, EC 1.5.1.3). Catalysed by dihydrofolate reductase: dhfrIII.
- Folate => Tetrahydrofolate. Tetrahydrofolate + 2 NAD+ <=> Folate + 2 NADH + 2 H+ (R00937, EC 1.5.1.3). Catalysed by dihydrofolate reductase: dhfrIII.
- Tetrahydrofolate <=> THF-L-glutamate. ATP + Tetrahydrofolate + L-Glutamate <=> ADP + Orthophosphate + THF-L-glutamate (R00942, EC 6.3.2.17). Catalysed by dihydrofolate synthase / folylpolyglutamate synthase: fgs.
- Folate => Tetrahydrofolate. Tetrahydrofolate + 2 NADP+ <=> Folate + 2 NADPH + 2 H+ (R00940, EC 1.5.1.3). Catalysed by dihydrofolate reductase: dhfrIII.
- Dihydrofolate <=> Folate. Dihydrofolate + NADP+ <=> Folate + NADPH + H+ (R02236, EC 1.5.1.3). Catalysed by dihydrofolate reductase: dhfrIII.
- 4-Amino-5-hydroxymethyl-2-methylpyrimidine => 4-Amino-2-methyl-5-(phosphooxymethyl)pyrimidine. ATP + 4-Amino-5-hydroxymethyl-2-methylpyrimidine <=> ADP + 4-Amino-2-methyl-5-(phosphooxymethyl)pyrimidine (R03471, EC 2.7.1.49). Catalysed by hydroxymethylpyrimidine/phosphomethylpyrimidine kinase: thiD_1, thiD_2.
- Enzyme N6-(dihydrolipoyl)lysine <=> Enzyme N6-(lipoyl)lysine. Enzyme N6-(dihydrolipoyl)lysine + NAD+ <=> Enzyme N6-(lipoyl)lysine + NADH + H+ (R07618, EC 1.8.1.4). Catalysed by dihydrolipoyl dehydrogenase: lpd (NCTC12898_00514), lpd3 (NCTC12898_01601).
- L-Methionine => S-Adenosyl-L-methionine. Orthophosphate + Diphosphate + S-Adenosyl-L-methionine <=> ATP + L-Methionine + H2O (R00177, EC 2.5.1.6). Catalysed by S-adenosylmethionine synthetase: metK (NCTC12898_00111).
- Nicotinamide => Nicotinate. Nicotinamide + H2O <=> Nicotinate + Ammonia (R01268, EC 3.5.1.19). Catalysed by nicotinamidase/pyrazinamidase: NCTC12898_01047.
- Nicotinate => Nicotinate D-ribonucleotide. Nicotinate D-ribonucleotide + Diphosphate + ADP + Orthophosphate <=> Nicotinate + 5-Phospho-alpha-D-ribose 1-diphosphate + ATP + H2O + H+ (R01724, EC 6.3.4.21). Catalysed by nicotinate phosphoribosyltransferase: pncB (NCTC12898_01700).
- L-Cysteine => [Enzyme]-S-sulfanylcysteine. [Enzyme]-cysteine + L-Cysteine <=> [Enzyme]-S-sulfanylcysteine + L-Alanine (R07460, EC 2.8.1.7). Catalysed by cysteine desulfurase: iscS (NCTC12898_00739).
- 7,8-Dihydrobiopterin => Tetrahydrobiopterin. Tetrahydrobiopterin + NADP+ <=> 7,8-Dihydrobiopterin + NADPH + H+ (R11765, EC 1.5.1.3). Catalysed by dihydrofolate reductase: dhfrIII.
- THF-polyglutamate <=> THF-polyglutamate. ATP + THF-polyglutamate(n) + L-Glutamate <=> ADP + Orthophosphate + THF-polyglutamate(n+1) (R04241, EC 6.3.2.17). Catalysed by dihydrofolate synthase / folylpolyglutamate synthase: fgs.

Modules complete in this genome
- Adenine ribonucleotide biosynthesis, IMP => ADP,ATP (M00049)
- Pyrimidine ribonucleotide biosynthesis, UMP => UDP/UTP,CDP/CTP (M00052)
- C1-unit interconversion, prokaryotes (M00140)
- Glutathione biosynthesis, glutamate => glutathione (M00118)
- Coenzyme A biosynthesis, pantothenate => CoA (M00120)
- Lipoic acid biosynthesis, plants and bacteria, octanoyl-ACP => dihydrolipoyl-E2/H (M00881)
